pyrimidine deoxyribonucleotides de novo biosynthesis III in Nostoc punctiforme
Subsystem of Nostoc-punctiforme (paromita98/RECONSTRUCTION-OF-GENOME-SCALE-METABOLIC-MODEL), a genome-scale metabolic model of Nostoc punctiforme. It holds 30 reactions and 14 genes.

reaction | equation | compartment | EC | gene rule | PMID
rxn00062_c0: ATP phosphohydrolase (protein-secreting) | H2O + ATP → Phosphate + H+ + ADP | cytosol | 7.1.2.2, 3.6.3.14 | NC_010628_1_6021004_6022416 or NC_010628_1_1018547_1017063 or NC_010628_1_1054038_1054808 or NC_010628_1_3393482_3395239 or NC_010628_1_5156627_5155875 or NC_010628_1_5157981_5157202 or NC_010628_1_5203487_5204953 or NC_010628_1_5897010_5896237 or NC_010628_1_5921356_5920196 or NC_010628_1_6645883_6647358 or NC_010628_1_6647780_6649246 or NC_010628_1_7094219_7092741 or NC_010628_1_7277148_7278608 or NC_010628_1_8145665_8144184 | -
rxn00076_c0: NAD+ phosphohydrolase | H2O + NAD → 2 H+ + AMP + Nicotinamide ribonucleotide | cytosol | 3.6.1.9, 3.6.1.19 | - | -
rxn00107_c0: ATP:2'-deoxy-5-hydroxymethylcytidine-5'-diphosphate phosphotransferase | ATP + 2'-Deoxy-5-hydroxymethylcytidine-5'-diphosphate ⇌ ADP + 2'-Deoxy-5-hydroxymethylcytidine-5'-triphosphate | cytosol | 2.7.4.6 | - | -
rxn00117_c0: ATP:UDP phosphotransferase | ATP + UDP ⇌ ADP + UTP | cytosol | 2.7.4.6 | - | -
rxn00463_c0: Uridine triphosphate pyrophosphohydrolase | H2O + UTP → PPi + 2 H+ + UMP | cytosol | 3.6.1.9, 3.6.1.19 | - | -
rxn00121_c0: FAD nucleotidohydrolase | H2O + FAD → 2 H+ + AMP + FMN | cytosol | 3.6.1.9, 3.6.1.19 | - | -
rxn00212_c0: UDP-glucose glucophosphohydrolase | H2O + UDP-glucose → 2 H+ + UMP + Glucose-1-phosphate | cytosol | 3.6.1.9, 3.6.1.19 | - | -
rxn00237_c0: ATP:GDP phosphotransferase | ATP + GDP ⇌ ADP + GTP | cytosol | 2.7.4.6 | - | -
rxn00238_c0: ATP:nucleoside-diphosphate phosphotransferase | ATP + NDP ⇌ ADP + NTP | cytosol | 2.7.4.6 | - | -
rxn00301_c0: GTP diphosphohydrolase (diphosphate-forming) | H2O + GTP → PPi + 2 H+ + GMP | cytosol | 3.6.1.9, 3.6.1.19 | - | -
rxn00359_c0: 3'-phosphoadenylyl-sulfate sulfohydrolase | H2O + 3-phosphoadenylylsulfate → 2 H+ + Adenosine 3-5-bisphosphate + Sulfate | cytosol | 3.6.1.9, 3.6.1.19 | - | -
rxn00409_c0: ATP:CDP phosphotransferase | ATP + CDP ⇌ ADP + CTP | cytosol | 2.7.4.6 | - | -
rxn00515_c0: ATP:IDP phosphotransferase | ATP + IDP ⇌ ADP + ITP | cytosol | 2.7.4.6 | - | -
rxn00514_c0: Inosine 5'-triphosphate pyrophosphohydrolase | H2O + ITP → PPi + 2 H+ + IMP | cytosol | 3.6.1.9, 3.6.1.19 | - | -
rxn00839_c0: ATP:dADP phosphotransferase | ATP + dADP ⇌ ADP + dATP | cytosol | 2.7.4.6 | - | -
rxn01353_c0: ATP:dGDP phosphotransferase | ATP + dGDP ⇌ ADP + dGTP | cytosol | 2.7.4.6 | - | -
rxn01351_c0: 2'-Deoxyguanosine 5'-triphosphate diphosphohydrolase | H2O + dGTP → PPi + 2 H+ + dGMP | cytosol | 3.6.1.9, 3.6.1.19 | - | -
rxn01513_c0: ATP:dTMP phosphotransferase | H+ + ATP + dTMP ⇌ ADP + dTDP | cytosol | 2.7.4.12, 2.7.4.13, 2.7.4.9 | - | -
rxn01512_c0: ATP:dTDP phosphotransferase | ATP + dTDP ⇌ ADP + TTP | cytosol | 2.7.4.6 | - | -
rxn01673_c0: ATP:dCDP phosphotransferase | ATP + dCDP ⇌ ADP + dCTP | cytosol | 2.7.4.6 | - | -
rxn01962_c0: XTP pyrophosphohydrolase | H2O + XTP → PPi + 2 H+ + XMP | cytosol | 3.6.1.9, 3.6.1.19 | - | -
rxn02154_c0: Deamino-NAD+ nucleotidohydrolase | H2O + Deamido-NAD → 2 H+ + AMP + Nicotinate ribonucleotide | cytosol | 3.6.1.9, 3.6.1.19 | - | -
rxn02176_c0: Dephospho-CoA nucleotidohydrolase | H2O + Dephospho-CoA → 2 H+ + AMP + Phosphopantetheine | cytosol | 3.6.1.9, 3.6.1.19 | - | -
rxn02517_c0: ATP:dIDP phosphotransferase | ATP + dIDP ⇌ ADP + dITP | cytosol | 2.7.4.6 | - | -
rxn02518_c0: 2'-Deoxyinosine-5'-triphosphate pyrophosphohydrolase | H2O + dITP → PPi + 2 H+ + dIMP | cytosol | 3.6.1.9, 3.6.1.19 | - | -
rxn05763_c0: Dinucleotide nucleotidohydrolase | H2O + Dinucleotide → 2 Mononucleotide | cytosol | 3.6.1.9, 3.6.1.19 | - | -
rxn11771_c0: inosine triphosphate pyrophosphatase | H2O + 6-Thioinosine-5'-triphosphate → PPi + H+ + 6-Thioinosine 5'-monophosphate | cytosol | 3.6.1.9, 3.6.1.19 | - | -
rxn01517_c0: ATP:dUMP phosphotransferase | H+ + ATP + dUMP ⇌ ADP + dUDP | cytosol | 2.7.4.12, 2.7.4.13, 2.7.4.9 | - | -
rxn01678_c0: ATP:dUDP phosphotransferase | ATP + dUDP ⇌ ADP + dUTP | cytosol | 2.7.4.6 | - | -
rxn01519_c0: dUTP nucleotidohydrolase | H2O + dUTP → PPi + 2 H+ + dUMP | cytosol | 3.6.1.9, 3.6.1.19 | - | -

Genes: NC_010628_1_6021004_6022416, NC_010628_1_1018547_1017063, NC_010628_1_1054038_1054808, NC_010628_1_3393482_3395239, NC_010628_1_5156627_5155875, NC_010628_1_5157981_5157202, NC_010628_1_5203487_5204953, NC_010628_1_5897010_5896237, NC_010628_1_5921356_5920196, NC_010628_1_6645883_6647358, NC_010628_1_6647780_6649246, NC_010628_1_7094219_7092741, NC_010628_1_7277148_7278608, NC_010628_1_8145665_8144184